Riboflavin metabolism - Acinetobacter sp. A1-4-2
KEGG pathway acaz00740
Organism: Acinetobacter sp. A1-4-2 (Prokaryotes > Bacteria > other Gammaproteobacteria > Acinetobacter)
Derived from the reference map by orthology, which does not show that the pathway is active here.
Only part of this genome's gene assignments is listed here.
Class: Metabolism > Metabolism of cofactors and vitamins

[Reactions]
- GTP => 2,5-Diamino-6-(5-phospho-D-ribosylamino)pyrimidin-4(3H)-one. GTP + 4 H2O <=> Formate + 2,5-Diamino-6-(5-phospho-D-ribosylamino)pyrimidin-4(3H)-one + 2 Orthophosphate (R00425, EC 3.5.4.25). Catalysed by GTP cyclohydrolase II: ribA (ABJ384_01805), ribA (ABJ384_14865); 3,4-dihydroxy 2-butanone 4-phosphate synthase / GTP cyclohydrolase II: ribBA (ABJ384_14140).
- 2,5-Diamino-6-(5-phospho-D-ribosylamino)pyrimidin-4(3H)-one => 5-Amino-6-(5'-phosphoribosylamino)uracil. 2,5-Diamino-6-(5-phospho-D-ribosylamino)pyrimidin-4(3H)-one + H2O <=> 5-Amino-6-(5'-phosphoribosylamino)uracil + Ammonia (R03459, EC 3.5.4.26). Catalysed by diaminohydroxyphosphoribosylaminopyrimidine deaminase / 5-amino-6-(5-phosphoribosylamino)uracil reductase: ribD (ABJ384_13615).
- 5-Amino-6-(5'-phosphoribosylamino)uracil => 5-Amino-6-(5'-phospho-D-ribitylamino)uracil. 5-Amino-6-(5'-phospho-D-ribitylamino)uracil + NADP+ <=> 5-Amino-6-(5'-phosphoribosylamino)uracil + NADPH + H+ (R03458, EC 1.1.1.193). Catalysed by diaminohydroxyphosphoribosylaminopyrimidine deaminase / 5-amino-6-(5-phosphoribosylamino)uracil reductase: ribD.
- D-Ribulose 5-phosphate => L-3,4-Dihydroxybutan-2-one 4-phosphate. D-Ribulose 5-phosphate <=> L-3,4-Dihydroxybutan-2-one 4-phosphate + Formate (R07281, EC 4.1.99.12). Catalysed by 3,4-dihydroxy 2-butanone 4-phosphate synthase / GTP cyclohydrolase II: ribBA.
- 5-Amino-6-(1-D-ribitylamino)uracil + L-3,4-Dihydroxybutan-2-one 4-phosphate => 6,7-Dimethyl-8-(D-ribityl)lumazine. 5-Amino-6-(1-D-ribitylamino)uracil + L-3,4-Dihydroxybutan-2-one 4-phosphate <=> 6,7-Dimethyl-8-(D-ribityl)lumazine + 2 H2O + Orthophosphate (R04457, EC 2.5.1.78). Catalysed by 6,7-dimethyl-8-ribityllumazine synthase: ribE (ABJ384_14145).
